SRR9222338.asm1 (Gibbons-Lab/2021_microbiome_course_data): Purine metabolism (De novo)
Organism: an organism or community that the file does not name
3 reactions and 3 genes.
The model file names no subsystems; reactions are grouped by the subsystem or pathway that their identifiers have in BiGG, VMH, KEGG or MetaCyc, so a group may be only a fragment of its pathway.

1. Phosphoribosylamine---glycine ligase (PPRGL), EC 6.3.4.13
   ATP + Glycine + 5-Phospho-beta-D-ribosylamine <-> ADP + N1-(5-Phospho-D-ribosyl)glycinamide + H+ + Phosphate  (cytosol)
   Genes: k79_642_11
   KEGG R04144; MetaNetX MNXR103139

2. Phosphoribosylformylglycinamidine cyclo-ligase (PRFGCL), EC 6.3.3.1
   ATP + 2-(Formamido)-N1-(5-phospho-D-ribosyl)acetamidine -> ADP + 5-amino-1-(5-phospho-D-ribosyl)imidazole + Phosphate + H+  (cytosol)
   Genes: k79_578_1
   Rhea 23032, 23033; MetaNetX MNXR138720

3. Phosphoribosylaminoimidazole carboxylase  ATP dependent (AIRC1)
   5-amino-1-(5-phospho-D-ribosyl)imidazole + ATP + CO2 + H2O -> 5-amino-1-(5-phospho-D-ribosyl)imidazole-4-carboxylate + ADP + 2 H+ + Phosphate  (cytosol)
   Genes: k79_3358_3
   MetaNetX MNXR95643

Genes: k79_3358_3, k79_642_11, k79_578_1